Histidine metabolism in Bacillus subtilis subsp. subtilis str. 168
Subsystem of NaH2_transposed_filled_constrained (YahyaFarooqi/AntiGEM), a genome-scale metabolic model of Bacillus subtilis subsp. subtilis str. 168. It holds 6 reactions and 6 genes.
The model file names no subsystems; reactions are grouped by the subsystem or pathway that their identifiers have in BiGG, VMH, KEGG or MetaCyc, so a group may be only a fragment of its pathway.

1. Histidinol-phosphatase, EC 3.1.3.15
   H2O + L-Histidinol phosphate → L-Histidinol + Phosphate  (cytosol)
   Genes: hisK [BSU29620]

2. Histidinol dehydrogenase, EC 1.1.1.23
   H2O + L-Histidinol + 2 NAD+ → 3 H+ + L-Histidine + 2 NADH  (cytosol)
   Genes: hisD [BSU34910]

3. 1-(5-phosphoribosyl)-5-[(5-phosphoribosylamino)methylideneamino)imidazole-4-carboxamide isomerase, EC 5.3.1.16
   1-(5-Phosphoribosyl)-5-[(5-phosphoribosylamino)methylideneamino]imidazole-4-carboxamide → 5-[(5-phospho-1-deoxyribulos-1-ylamino)methylideneamino]-1-(5-phosphoribosyl)imidazole-4-carboxamide  (cytosol)
   Genes: hisA [BSU34880]

4. Phosphoribosylpyrophosphate synthetase, EC 2.7.6.1
   ATP + Alpha-D-Ribose 5-phosphate → AMP + H+ + 5-Phospho-alpha-D-ribose 1-diphosphate  (cytosol)
   Genes: prs [BSU00510]

5. ATP phosphoribosyltransferase, EC 2.4.2.17
   ATP + 5-Phospho-alpha-D-ribose 1-diphosphate → Diphosphate + 1-(5-Phosphoribosyl)-ATP  (cytosol)
   Genes: hisG [BSU34920]

6. Phosphoribosyl-ATP pyrophosphatase, EC 3.6.1.31
   H2O + 1-(5-Phosphoribosyl)-ATP → H+ + Diphosphate + 1-(5-Phosphoribosyl)-AMP  (cytosol)
   Genes: hisIE [BSU34860]

Genes: hisG, hisD, hisK, hisIE, hisA, prs